One subsystem of KBase model GCF_000017245.1, a genome-scale metabolic model of Actinobacillus succinogenes 130Z: 3 reactions and 2 genes.
The model file names no subsystems; reactions are grouped by the subsystem or pathway that their identifiers have in BiGG, VMH, KEGG or MetaCyc, so a group may be only a fragment of its pathway.

reaction | equation | compartment | EC | gene rule | PMID
Na+/Proline-L symporter | L-Proline [extracellular space] + Na+ [extracellular space] ⇌ L-Proline [cytosol] + Na+ [cytosol] | several | - | ASUC_RS04725 | -
L-lactate reversible transport via proton symport | H+ [extracellular space] + L-Lactate [extracellular space] ⇌ H+ [cytosol] + L-Lactate [cytosol] | several | - | ASUC_RS10190 | -
calcium transport in/out via proton antiporter | Ca2+ [extracellular space] + H+ [cytosol] → Ca2+ [cytosol] + H+ [extracellular space] | several | 2.A.19.-.- | - | -

Genes: ASUC_RS04725, ASUC_RS10190

Subsystem: Transport, extracellular